Unassigned in Comamonas aquatica DA1877
Subsystem of AGORA2 Comamonas aquatica DA1877, a genome-scale metabolic model of Comamonas aquatica DA1877, version 2.01. It holds 5 reactions and 4 genes.

1. Propanoate:CoA ligase (AMP-forming) irreversible (r0318i)
   ATP + H+ + Propionate → Propinol adenylate + Diphosphate  (cytosol)
   Genes: AX13_RS16770

2. Propinol Adenylate:Coa Ligase (AMP-Forming) Ec:6.2.1.17 Ec:6.2.1.1 (r0220)
   Propinol adenylate + CoA ⇌ AMP + H+ + Propanoyl-CoA  (cytosol)
   Genes: AX13_RS16770
   MetaNetX MNXR5630

3. ATP:(R)-Glycerate 3-Phosphotransferase Ec:2.7.1.31 (r0339)
   ATP + D-glycerate → 3-Phospho-D-glycerate + ADP + H+  (cytosol)
   Genes: AX13_RS00490
   MetaNetX MNXR2756

4. Isocitrate:NADP+ Oxidoreductase (Decarboxylating) Ec:1.1.1.42 (r0422)
   Isocitrate + NADP+ ⇌ oxalatosuccinate(3-) + H+ + NADPH  (cytosol)
   Genes: AX13_RS00360 or AX13_RS00370
   KEGG R01899; MetaNetX MNXR105340

5. Oxalosuccinate:NADP+ Oxidoreductase (Decarboxylating) Ec:1.1.1.42 (r0082)
   oxalatosuccinate(3-) + H+ → 2-Oxoglutarate + CO2  (cytosol)
   Genes: AX13_RS00360 or AX13_RS00370
   KEGG R00268; MetaNetX MNXR105305